Purine metabolism in Chlamydia trachomatis L2/434/Bu
Subsystem of KBase model GCF_000068585.1, a genome-scale metabolic model of Chlamydia trachomatis L2/434/Bu. It holds 23 reactions and 6 genes.
The model file names no subsystems; reactions are grouped by the subsystem or pathway that their identifiers have in BiGG, VMH, KEGG or MetaCyc, so a group may be only a fragment of its pathway.

1. ATP:AMP phosphotransferase (rxn00097_c0), EC 2.7.4.3
   ATP + AMP + H+ ⇌ 2 ADP  (cytosol)
   Genes: CTL0383

2. AMP phosphoribohydrolase (rxn00131_c0), EC 3.2.2.4
   H2O + AMP ⇌ ribose-5-phosphate + Adenine  (cytosol)
   Genes: CTL0120

3. Ribose-5-phosphate:ammonia ligase (ADP-forming) (rxn00774_c0), EC 6.3.4.7
   ATP + NH3 + ribose-5-phosphate → ADP + Phosphate + H+ + 5-Phosphoribosylamine  (cytosol)

4. 5-Phospho-D-ribosylamine:glycine ligase (ADP-forming) (rxn02895_c0), EC 6.3.4.13
   ATP + Glycine + 5-Phosphoribosylamine → ADP + Phosphate + H+ + GAR  (cytosol)

5. 10-Formyltetrahydrofolate:5'-phosphoribosylglycinamide formyltransferase (rxn03004_c0), EC 2.1.2.2
   10-Formyltetrahydrofolate + GAR → H+ + Tetrahydrofolate + N-Formyl-GAR  (cytosol)

6. 5'-Phosphoribosylformylglycinamide:L-glutamine amido-ligase (ADP-forming) (rxn03084_c0), EC 6.3.5.3
   H2O + ATP + L-Glutamine + N-Formyl-GAR → ADP + Phosphate + L-Glutamate + H+ + 5'-Phosphoribosylformylglycinamidine  (cytosol)

7. 2-(Formamido)-N1-(5-phosphoribosyl)acetamidine cyclo-ligase (ADP-forming) (rxn02937_c0), EC 6.3.3.1
   ATP + 5'-Phosphoribosylformylglycinamidine → ADP + Phosphate + H+ + AIR  (cytosol)

8. ADP-ribose ribophosphohydrolase (rxn14038_c0), EC 3.6.1.-, 3.6.1.13, 3.6.1.21
   AMP + 2 H+ + ribose-5-phosphate → H2O + ADPribose  (cytosol)

9. rxn04457 (rxn04457_c0)
   5-Hydroxy-2-oxo-4-ureido-2,5-dihydro-1H-imidazole-5-carboxylate → CO2 + (R)-Allantoin  (cytosol)

10. ATP:GDP phosphotransferase (rxn00237_c0), EC 2.7.4.6
   ATP + GDP ⇌ ADP + GTP  (cytosol)
   Genes: CTL0762

11. ATP:(d)GMP phosphotransferase (rxn01509_c0), EC 2.7.4.12, 2.7.4.8
   ATP + H+ + dGMP ⇌ ADP + dGDP  (cytosol)
   Genes: CTL0285

12. ATP:dGDP phosphotransferase (rxn01353_c0), EC 2.7.4.6
   ATP + dGDP ⇌ ADP + dGTP  (cytosol)
   Genes: CTL0762

13. ATP:IDP phosphotransferase (rxn00515_c0), EC 2.7.4.6
   ATP + IDP ⇌ ADP + ITP  (cytosol)
   Genes: CTL0762

14. 2'-Deoxyadenosine 5'-diphosphate:oxidized-thioredoxin 2'-oxidoreductase (rxn05231_c0), EC 1.17.4.1
   ADP + trdrd → H2O + dADP + trdox  (cytosol)
   Genes: CTL0200 or CTL0199

15. ATP:dAMP phosphotransferase (rxn01127_c0), EC 2.7.4.11, 2.7.4.3
   ATP + H+ + dAMP ⇌ ADP + dADP  (cytosol)
   Genes: CTL0383

16. ATP:dADP phosphotransferase (rxn00839_c0), EC 2.7.4.6
   ATP + dADP ⇌ ADP + dATP  (cytosol)
   Genes: CTL0762

17. 2'-Deoxyguanosine 5'-diphosphate:oxidized-thioredoxin 2'-oxidoreductase (rxn05233_c0), EC 1.17.4.1
   GDP + trdrd → H2O + dGDP + trdox  (cytosol)
   Genes: CTL0200 or CTL0199

18. ATP:GMP phosphotransferase (rxn00239_c0), EC 2.7.4.8
   ATP + H+ + GMP ⇌ ADP + GDP  (cytosol)
   Genes: CTL0285

19. (S)-ureidoglycolate amidohydrolase (decarboxylating) (rxn00327_c0), EC 3.5.1.116, 3.5.3.19
   CO2 + 2 NH3 + Glyoxalate → H2O + 2 H+ + Ureidoglycolate  (cytosol)

20. xanthine:NAD+ oxidoreductase (rxn01522_c0), EC 1.1.1.204, 1.17.1.4
   NADH + H+ + Urate → H2O + NAD + XAN  (cytosol)

21. Xanthosine ribohydrolase (rxn01545_c0), EC 3.2.2.1, 3.2.2.8
   D-Ribose + XAN → H2O + Xanthosine  (cytosol)

22. hypoxanthine:NAD+ oxidoreductase (rxn01297_c0), EC 1.17.1.4
   NADH + H+ + XAN → H2O + NAD + HYXN  (cytosol)

23. Adenine aminohydrolase (rxn00926_c0), EC 3.5.4.2
   NH3 + HYXN → H2O + H+ + Adenine  (cytosol)

Genes: CTL0383, CTL0120, CTL0762, CTL0285, CTL0200, CTL0199